blankName (saracardoso/Metabolic_Models): Pool reactions
Organism: Homo sapiens
25 reactions and 19 genes.

- 1-acylglycerol-VLDL pool + H2O -> glycerol + fatty acid-VLDL pool in the cytosol. MAR00010 (EC 3.1.1.23), encoded by MGLL or ABHD12 or ABHD6. Closed in the default model.
- 0.5 fatty acid-chylomicron pool + 0.5 fatty acid-VLDL pool -> fatty acid-uptake pool in the extracellular. MAR00011, no gene assigned. Closed in the default model.
- fatty acid-uptake pool -> 0.0001 (10Z)-heptadecenoic acid + 0.0001 (11Z,14Z)-eicosadienoic acid + 0.0001 (11Z,14Z,17Z)-eicosatrienoic acid + 0.0001 (13Z)-eicosenoic acid + 0.0001 (13Z)-octadecenoic acid + 0.0001 (13Z,16Z)-docosadienoic acid + 0.0001 (4Z,7Z,10Z,13Z,16Z)-DPA + 0.0001 (6Z,9Z)-octadecadienoic acid + 0.0001 (6Z,9Z,12Z,15Z,18Z)-TPA + 0.0001 (6Z,9Z,12Z,15Z,18Z,21Z)-THA + 0.0001 (7Z)-octadecenoic acid + 0.0001 (7Z)-tetradecenoic acid + 0.0001 (9E)-tetradecenoic acid + 0.0001 (9Z,12Z,15Z,18Z)-TTA + 0.0001 (9Z,12Z,15Z,18Z,21Z)-TPA + 0.0001 10,13,16,19-docosatetraenoic acid + 0.0001 10,13,16-docosatriynoic acid + 0.0001 12,15,18,21-tetracosatetraenoic acid + 0.0001 13,16,19-docosatrienoic acid + 0.0001 7-palmitoleic acid + 0.0001 8,11-eicosadienoic acid + 0.0001 9-eicosenoic acid + 0.0001 9-heptadecylenic acid + 0.0001 adrenic acid + 0.0082 arachidonate + 0.0001 behenic acid + 0.0001 cerotic acid + 0.0001 cis-cetoleic acid + 0.0001 cis-erucic acid + 0.0001 cis-gondoic acid + 0.0001 cis-vaccenic acid + 0.0041 DHA + 0.002 dihomo-gamma-linolenate + 0.0001 DPA + 0.0001 eicosanoate + 0.0001 elaidate + 0.001 EPA + 0.0001 gamma-linolenate + 0.0001 henicosanoic acid + 0.0001 lauric acid + 0.0001 lignocerate + 0.1535 linoleate + 0.0092 linolenate + 0.0001 margaric acid + 0.0001 mead acid + 0.0338 myristic acid + 0.0001 nervonic acid + 0.0001 nonadecylic acid + 0.3837 oleate + 0.0001 omega-3-arachidonic acid + 0.3015 palmitate + 0.0522 palmitolate + 0.0001 pentadecylic acid + 0.0001 physeteric acid + 0.046 stearate + 0.0001 stearidonic acid + 0.0001 tricosanoic acid + 0.0001 tridecylic acid + 0.0001 ximenic acid in the extracellular. MAR00012, no gene assigned. Closed in the default model.
- HDL -> 20 cholesterol + 160 cholesterol-ester pool + HDL remnant in the extracellular. MAR00013 (EC 3.1.1.34), encoded by LPL. Closed in the default model.
- LDL -> 680 cholesterol + 1515 cholesterol-ester pool + LDL remnant in the extracellular. MAR00014 (EC 3.1.1.34), encoded by LPL. Closed in the default model.
- 2 bile-PC pool + PC-LD pool + PE-LD pool -> phospholipids extracellular pool in the extracellular. MAR00477, no gene assigned. Closed in the default model.
- 4(R)-hydroxy-dodec-(6Z)-enoate + CoA -> (2E)-dodecenoyl-CoA + H+ + O2 in the mitochondria. MAR01185, no gene assigned.
- 4(S)-hydroxy-dodec-(6Z)-enoate + CoA -> (2E)-dodecenoyl-CoA + H+ + O2 in the mitochondria. MAR01227, no gene assigned.
- HDL remnant -> 2 apoA1 + 30 H+ + 90 PC-LD pool + 25 PE-LD pool + 30 PS-LD pool + 75 SM pool in the lysosome. MAR05233, no gene assigned. Closed in the default model.
- 2 apoA1 + 20 cholesterol + 160 cholesterol-ester pool + 30 H+ + 90 PC-LD pool + 25 PE-LD pool + 30 PS-LD pool + 75 SM pool -> HDL in the endoplasmic reticulum. MAR05234, no gene assigned. Closed in the default model.
- LDL remnant -> 25 2-lysolecithin pool + apoB100 + 110 CDP-diacylglycerol-LD-PI pool + 220 H+ + 425 PC-LD pool + 30 PE-LD pool + 160 SM pool in the lysosome. MAR05238, no gene assigned.
- 25 2-lysolecithin pool + apoB100 + 110 CDP-diacylglycerol-LD-PI pool + 680 cholesterol + 1515 cholesterol-ester pool + 220 H+ + 425 PC-LD pool + 30 PE-LD pool + 160 SM pool -> LDL in the endoplasmic reticulum. MAR05239, no gene assigned. Closed in the default model.
- VLDL remnant -> 165 2-lysolecithin pool + apoB100 + 7 apoE + 500 cholesterol + 1645 cholesterol-ester pool + H+ + 2165 PC-LD pool + 185 PE-LD pool + PI pool + 755 SM pool in the lysosome. MAR05243, no gene assigned. Closed in the default model.
- cholesterol-ester pool -> 0.0004 cholesterol-ester-10,13,16,19-docosa + 0.0004 cholesterol-ester-10,13,16-docosa + 0.0004 cholesterol-ester-10-hepta + 0.0004 cholesterol-ester-11,14,17-eico + 0.0004 cholesterol-ester-11,14-eicosa + 0.0004 cholesterol-ester-11-docose + 0.0004 cholesterol-ester-11-eico + 0.0004 cholesterol-ester-12,15,18,21-tetracosa + 0.0004 cholesterol-ester-13,16,19-doco + 0.0004 cholesterol-ester-13,16-docosa + 0.0004 cholesterol-ester-13-docose + 0.0004 cholesterol-ester-13-eicose + 0.0004 cholesterol-ester-13-octade + 0.0004 cholesterol-ester-15-tetra + 0.0278 cholesterol-ester-4,7,10,13,16,19-doco + 0.0038 cholesterol-ester-4,7,10,13,16-docosa + 0.0116 cholesterol-ester-5,8,11,14,17-eico + 0.0004 cholesterol-ester-5,8,11-eico + 0.0004 cholesterol-ester-5-tetra + 0.0004 cholesterol-ester-6,9,12,15,18,21-tetra + 0.0004 cholesterol-ester-6,9,12,15,18-tetraco + 0.0025 cholesterol-ester-6,9,12,15-octa + 0.0004 cholesterol-ester-6,9-octa + 0.0059 cholesterol-ester-7,10,13,16,19-docosa + 0.0014 cholesterol-ester-7,10,13,16-docosa + 0.0004 cholesterol-ester-7-hexa + 0.0004 cholesterol-ester-7-octade + 0.0004 cholesterol-ester-7-tetrade + 0.0115 cholesterol-ester-8,11,14,17-eico + 0.0004 cholesterol-ester-8,11-eico + 0.0004 cholesterol-ester-9,12,15,18,21-tetra + 0.0004 cholesterol-ester-9,12,15,18-tetraco + 0.0004 cholesterol-ester-9-eicose + 0.0004 cholesterol-ester-9-heptade + 0.0004 cholesterol-ester-9-octa + 0.0004 cholesterol-ester-9-tetrade + 0.1083 cholesterol-ester-arach + 0.025 cholesterol-ester-cis-vac + 0.0215 cholesterol-ester-dihomo-gamma + 0.0004 cholesterol-ester-docosa + 0.0004 cholesterol-ester-eico + 0.0029 cholesterol-ester-gamma-lin + 0.0004 cholesterol-ester-heneico + 0.0004 cholesterol-ester-hepta + 0.0004 cholesterol-ester-hexacosa + 0.0004 cholesterol-ester-hexecose + 0.0004 cholesterol-ester-laur + 0.1915 cholesterol-ester-lin + 0.0084 cholesterol-ester-linolen + 0.0133 cholesterol-ester-myrist + 0.0004 cholesterol-ester-nanode + 0.1545 cholesterol-ester-ol + 0.222 cholesterol-ester-palm + 0.0219 cholesterol-ester-palmn + 0.0004 cholesterol-ester-penta + 0.1498 cholesterol-ester-stea + 0.0004 cholesterol-ester-tetraco + 0.0004 cholesterol-ester-trico + 0.0004 cholesterol-ester-tridec in the lysosome. cholesterol-ester pool formation and breakdown, no gene assigned. Closed in the default model.
- 165 2-lysolecithin pool + apoB100 + 7 apoE + 500 cholesterol + 1645 cholesterol-ester pool + H+ + 2165 PC-LD pool + 185 PE-LD pool + PI pool + 755 SM pool + 10385 TAG-VLDL pool -> VLDL in the endoplasmic reticulum. MAR05244, no gene assigned. Closed in the default model.
- chylomicron remnant -> 2-lysolecithin pool + apoB48 + apoE + 2 cholesterol + 3 cholesterol-ester pool + 2 H+ + PC-LD pool + PE-LD pool + PI pool + PS-LD pool + SM pool + 90 TAG-chylomicron pool in the lysosome. MAR05247, no gene assigned. Closed in the default model.
- TAG-extraction -> 0.5 TAG-chylomicron pool + 0.5 TAG-VLDL pool in the extracellular. MAR09022, no gene assigned.
- 1-acylglycerol-3P pool <-> 0.0004 1-acylglycerol-3P-10,13,16,19-doco + 0.0004 1-acylglycerol-3P-10,13,16-docosa + 0.0004 1-acylglycerol-3P-10-heptade + 0.0004 1-acylglycerol-3P-11,14,17-eico + 0.0004 1-acylglycerol-3P-11,14-eicosa + 0.0004 1-acylglycerol-3P-11-docose + 0.0004 1-acylglycerol-3P-11-eico + 0.0004 1-acylglycerol-3P-12,15,18,21-tetra + 0.0004 1-acylglycerol-3P-13,16,19-doco + 0.0004 1-acylglycerol-3P-13,16-docosa + 0.0004 1-acylglycerol-3P-13-docose + 0.0004 1-acylglycerol-3P-13-eicose + 0.0004 1-acylglycerol-3P-13-octade + 0.0004 1-acylglycerol-3P-15-tetra + 0.0278 1-acylglycerol-3P-4,7,10,13,16,19-doco + 0.0038 1-acylglycerol-3P-4,7,10,13,16-docosa + 0.0116 1-acylglycerol-3P-5,8,11,14,17-eico + 0.0004 1-acylglycerol-3P-5,8,11-eico + 0.0004 1-acylglycerol-3P-5-tetrade + 0.0004 1-acylglycerol-3P-6,9,12,15,18,21-tetra + 0.0004 1-acylglycerol-3P-6,9,12,15,18-tetraco + 0.0025 1-acylglycerol-3P-6,9,12,15-octa + 0.0004 1-acylglycerol-3P-6,9-octa + 0.0059 1-acylglycerol-3P-7,10,13,16,19-docosa + 0.0014 1-acylglycerol-3P-7,10,13,16-docosa + 0.0004 1-acylglycerol-3P-7-hexade + 0.0004 1-acylglycerol-3P-7-octade + 0.0004 1-acylglycerol-3P-7-tetrade + 0.0115 1-acylglycerol-3P-8,11,14,17-eico + 0.0004 1-acylglycerol-3P-8,11-eico + 0.0004 1-acylglycerol-3P-9,12,15,18,21-tetra + 0.0004 1-acylglycerol-3P-9,12,15,18-tetraco + 0.0004 1-acylglycerol-3P-9-eicose + 0.0004 1-acylglycerol-3P-9-heptade + 0.0004 1-acylglycerol-3P-9-octade + 0.0004 1-acylglycerol-3P-9-tetrade + 0.1083 1-acylglycerol-3P-arach + 0.025 1-acylglycerol-3P-cis-vac + 0.0215 1-acylglycerol-3P-dihomo-gamma + 0.0004 1-acylglycerol-3P-docosa + 0.0004 1-acylglycerol-3P-eico + 0.0029 1-acylglycerol-3P-gamma-lin + 0.0004 1-acylglycerol-3P-heneico + 0.0004 1-acylglycerol-3P-heptade + 0.0004 1-acylglycerol-3P-hexacosa + 0.0004 1-acylglycerol-3P-hexecose + 0.0004 1-acylglycerol-3P-laur + 0.1915 1-acylglycerol-3P-lin + 0.0084 1-acylglycerol-3P-linolen + 0.0133 1-acylglycerol-3P-myrist + 0.0004 1-acylglycerol-3P-nanode + 0.1545 1-acylglycerol-3P-ol + 0.222 1-acylglycerol-3P-palm + 0.0219 1-acylglycerol-3P-palmn + 0.0004 1-acylglycerol-3P-pentade + 0.1498 1-acylglycerol-3P-stea + 0.0004 1-acylglycerol-3P-tetraco + 0.0004 1-acylglycerol-3P-trico + 0.0004 1-acylglycerol-3P-tridec in the cytosol. 1-acylglycerol-3-phosphate pool formation and breakdown, no gene assigned.
- 0.0001 1-acylglycerol-3P-10,13,16,19-doco + 0.0001 1-acylglycerol-3P-10,13,16-docosa + 0.0001 1-acylglycerol-3P-10-heptade + 0.0001 1-acylglycerol-3P-11,14,17-eico + 0.0001 1-acylglycerol-3P-11,14-eicosa + 0.0001 1-acylglycerol-3P-11-docose + 0.0001 1-acylglycerol-3P-11-eico + 0.0001 1-acylglycerol-3P-12,15,18,21-tetra + 0.0001 1-acylglycerol-3P-13,16,19-doco + 0.0001 1-acylglycerol-3P-13,16-docosa + 0.0001 1-acylglycerol-3P-13-docose + 0.0001 1-acylglycerol-3P-13-eicose + 0.0001 1-acylglycerol-3P-13-octade + 0.0001 1-acylglycerol-3P-15-tetra + 0.0081 1-acylglycerol-3P-4,7,10,13,16,19-doco + 0.0016 1-acylglycerol-3P-4,7,10,13,16-docosa + 0.0003 1-acylglycerol-3P-5,8,11,14,17-eico + 0.0001 1-acylglycerol-3P-5,8,11-eico + 0.0001 1-acylglycerol-3P-5-tetrade + 0.0001 1-acylglycerol-3P-6,9,12,15,18,21-tetra + 0.0001 1-acylglycerol-3P-6,9,12,15,18-tetraco + 0.0025 1-acylglycerol-3P-6,9,12,15-octa + 0.0001 1-acylglycerol-3P-6,9-octa + 0.0018 1-acylglycerol-3P-7,10,13,16,19-docosa + 0.0032 1-acylglycerol-3P-7,10,13,16-docosa + 0.0229 1-acylglycerol-3P-7-hexade + 0.0001 1-acylglycerol-3P-7-octade + 0.0001 1-acylglycerol-3P-7-tetrade + 0.0001 1-acylglycerol-3P-8,11,14,17-eico + 0.0001 1-acylglycerol-3P-8,11-eico + 0.0001 1-acylglycerol-3P-9,12,15,18,21-tetra + 0.0001 1-acylglycerol-3P-9,12,15,18-tetraco + 0.0001 1-acylglycerol-3P-9-eicose + 0.0001 1-acylglycerol-3P-9-heptade + 0.0001 1-acylglycerol-3P-9-octade + 0.0001 1-acylglycerol-3P-9-tetrade + 0.0521 1-acylglycerol-3P-arach + 0.0217 1-acylglycerol-3P-cis-vac + 0.0023 1-acylglycerol-3P-dihomo-gamma + 0.0001 1-acylglycerol-3P-docosa + 0.0001 1-acylglycerol-3P-eico + 0.003 1-acylglycerol-3P-gamma-lin + 0.0001 1-acylglycerol-3P-heneico + 0.0001 1-acylglycerol-3P-heptade + 0.0001 1-acylglycerol-3P-hexacosa + 0.0001 1-acylglycerol-3P-hexecose + 0.0001 1-acylglycerol-3P-laur + 0.281 1-acylglycerol-3P-lin + 0.0119 1-acylglycerol-3P-linolen + 0.0024 1-acylglycerol-3P-myrist + 0.0001 1-acylglycerol-3P-nanode + 0.4226 1-acylglycerol-3P-ol + 0.12 1-acylglycerol-3P-palm + 0.0001 1-acylglycerol-3P-palmn + 0.0001 1-acylglycerol-3P-pentade + 0.0384 1-acylglycerol-3P-stea + 0.0001 1-acylglycerol-3P-tetraco + 0.0001 1-acylglycerol-3P-trico + 0.0001 1-acylglycerol-3P-tridec -> 1-acylglycerol-3P-bile-PC pool in the cytosol. MAR00561, no gene assigned. PMID 3111757.
- acyl-CoA pool -> 0.0004 (10Z)-heptadecenoyl-CoA + 0.0004 (11Z)-docosenoyl-CoA + 0.0004 (11Z)-eicosenoyl-CoA + 0.0004 (11Z,14Z)-eicosadienoyl-CoA + 0.0004 (11Z,14Z,17Z)-eicosatrienoyl-CoA + 0.0004 (13Z)-docosenoyl-CoA + 0.0004 (13Z)-eicosenoyl-CoA + 0.0004 (13Z)-octadecenoyl-CoA + 0.0004 (13Z,16Z)-docosadienoyl-CoA + 0.0004 (15Z)-tetracosenoyl-CoA + 0.0038 (4Z,7Z,10Z,13Z,16Z)-docosapentaenoyl-CoA + 0.0278 (4Z,7Z,10Z,13Z,16Z,19Z)-docosahexaenoyl-CoA + 0.0004 (5Z,8Z,11Z)-eicosatrienoyl-CoA + 0.0116 (5Z,8Z,11Z,14Z,17Z)-eicosapentaenoyl-CoA + 0.0004 (6Z,9Z)-octadecadienoyl-CoA + 0.0025 (6Z,9Z,12Z,15Z)-octadecatetraenoyl-CoA + 0.0004 (6Z,9Z,12Z,15Z,18Z)-tetracosapentaenoyl-CoA + 0.0004 (6Z,9Z,12Z,15Z,18Z,21Z)-tetracosahexaenoyl-CoA + 0.0004 (7Z)-octadecenoyl-CoA + 0.0004 (7Z)-tetradecenoyl-CoA + 0.0014 (7Z,10Z,13Z,16Z)-docosatetraenoyl-CoA + 0.0059 (7Z,10Z,13Z,16Z,19Z)-docosapentaenoyl-CoA + 0.0004 (8Z,11Z)-eicosadienoyl-CoA + 0.0115 (8Z,11Z,14Z,17Z)-eicosatetraenoyl-CoA + 0.0004 (9E)-octadecenoyl-CoA + 0.0004 (9E)-tetradecenoyl-CoA + 0.0004 (9Z,12Z,15Z,18Z)-tetracosatetraenoyl-CoA + 0.0004 (9Z,12Z,15Z,18Z,21Z)-tetracosapentaenoyl-CoA + 0.0004 10,13,16,19-docosatetraenoyl-CoA + 0.0004 10,13,16-docosatrienoyl-CoA + 0.0004 12,15,18,21-tetracosatetraenoyl-CoA + 0.0004 13,16,19-docosatrienoyl-CoA + 0.0004 5-tetradecenoyl-CoA + 0.0004 7-hexadecenoyl-CoA + 0.0004 9-eicosenoyl-CoA + 0.0004 9-heptadecenoyl-CoA + 0.1083 arachidonyl-CoA + 0.025 cis-vaccenoyl-CoA + 0.0215 dihomo-gamma-linolenoyl-CoA + 0.0004 docosanoyl-CoA + 0.0004 eicosanoyl-CoA + 0.0029 gamma-linolenoyl-CoA + 0.0004 heneicosanoyl-CoA + 0.0004 heptadecanoyl-CoA + 0.0004 hexacosanoyl-CoA + 0.0004 hexacosenoyl-CoA + 0.0004 lauroyl-CoA + 0.0084 linolenoyl-CoA + 0.1915 linoleoyl-CoA + 0.0133 myristoyl-CoA + 0.0004 nonadecanoyl-CoA + 0.1545 oleoyl-CoA + 0.0219 palmitoleoyl-CoA + 0.222 palmitoyl-CoA + 0.0004 pentadecanoyl-CoA + 0.1498 stearoyl-CoA + 0.0004 tetracosanoyl-CoA + 0.0004 tricosanoyl-CoA + 0.0004 tridecanoyl-CoA in the cytosol. acyl-CoA pool formation and breakdown, no gene assigned. Closed in the default model.
- 0.0001 (10Z)-heptadecenoyl-CoA + 0.0001 (11Z)-docosenoyl-CoA + 0.0001 (11Z)-eicosenoyl-CoA + 0.0001 (11Z,14Z)-eicosadienoyl-CoA + 0.0001 (11Z,14Z,17Z)-eicosatrienoyl-CoA + 0.0001 (13Z)-docosenoyl-CoA + 0.0001 (13Z)-eicosenoyl-CoA + 0.0001 (13Z)-octadecenoyl-CoA + 0.0001 (13Z,16Z)-docosadienoyl-CoA + 0.0001 (15Z)-tetracosenoyl-CoA + 0.0016 (4Z,7Z,10Z,13Z,16Z)-docosapentaenoyl-CoA + 0.0081 (4Z,7Z,10Z,13Z,16Z,19Z)-docosahexaenoyl-CoA + 0.0001 (5Z,8Z,11Z)-eicosatrienoyl-CoA + 0.0003 (5Z,8Z,11Z,14Z,17Z)-eicosapentaenoyl-CoA + 0.0001 (6Z,9Z)-octadecadienoyl-CoA + 0.0025 (6Z,9Z,12Z,15Z)-octadecatetraenoyl-CoA + 0.0001 (6Z,9Z,12Z,15Z,18Z)-tetracosapentaenoyl-CoA + 0.0001 (6Z,9Z,12Z,15Z,18Z,21Z)-tetracosahexaenoyl-CoA + 0.0001 (7Z)-octadecenoyl-CoA + 0.0001 (7Z)-tetradecenoyl-CoA + 0.0032 (7Z,10Z,13Z,16Z)-docosatetraenoyl-CoA + 0.0018 (7Z,10Z,13Z,16Z,19Z)-docosapentaenoyl-CoA + 0.0001 (8Z,11Z)-eicosadienoyl-CoA + 0.0001 (8Z,11Z,14Z,17Z)-eicosatetraenoyl-CoA + 0.0001 (9E)-octadecenoyl-CoA + 0.0001 (9E)-tetradecenoyl-CoA + 0.0001 (9Z,12Z,15Z,18Z)-tetracosatetraenoyl-CoA + 0.0001 (9Z,12Z,15Z,18Z,21Z)-tetracosapentaenoyl-CoA + 0.0001 10,13,16,19-docosatetraenoyl-CoA + 0.0001 10,13,16-docosatrienoyl-CoA + 0.0001 12,15,18,21-tetracosatetraenoyl-CoA + 0.0001 13,16,19-docosatrienoyl-CoA + 0.0001 5-tetradecenoyl-CoA + 0.0229 7-hexadecenoyl-CoA + 0.0001 9-eicosenoyl-CoA + 0.0001 9-heptadecenoyl-CoA + 0.0521 arachidonyl-CoA + 0.0217 cis-vaccenoyl-CoA + 0.0023 dihomo-gamma-linolenoyl-CoA + 0.0001 docosanoyl-CoA + 0.0001 eicosanoyl-CoA + 0.003 gamma-linolenoyl-CoA + 0.0001 heneicosanoyl-CoA + 0.0001 heptadecanoyl-CoA + 0.0001 hexacosanoyl-CoA + 0.0001 hexacosenoyl-CoA + 0.0001 lauroyl-CoA + 0.0119 linolenoyl-CoA + 0.281 linoleoyl-CoA + 0.0024 myristoyl-CoA + 0.0001 nonadecanoyl-CoA + 0.4226 oleoyl-CoA + 0.0001 palmitoleoyl-CoA + 0.12 palmitoyl-CoA + 0.0001 pentadecanoyl-CoA + 0.0384 stearoyl-CoA + 0.0001 tetracosanoyl-CoA + 0.0001 tricosanoyl-CoA + 0.0001 tridecanoyl-CoA -> acyl-CoA-bile-PC pool in the cytosol. MAR00553, no gene assigned. PMID 3111757.
- cholesterol-ester pool -> 0.0004 cholesterol-ester-10,13,16,19-docosa + 0.0004 cholesterol-ester-10,13,16-docosa + 0.0004 cholesterol-ester-10-hepta + 0.0004 cholesterol-ester-11,14,17-eico + 0.0004 cholesterol-ester-11,14-eicosa + 0.0004 cholesterol-ester-11-docose + 0.0004 cholesterol-ester-11-eico + 0.0004 cholesterol-ester-12,15,18,21-tetracosa + 0.0004 cholesterol-ester-13,16,19-doco + 0.0004 cholesterol-ester-13,16-docosa + 0.0004 cholesterol-ester-13-docose + 0.0004 cholesterol-ester-13-eicose + 0.0004 cholesterol-ester-13-octade + 0.0004 cholesterol-ester-15-tetra + 0.0278 cholesterol-ester-4,7,10,13,16,19-doco + 0.0038 cholesterol-ester-4,7,10,13,16-docosa + 0.0116 cholesterol-ester-5,8,11,14,17-eico + 0.0004 cholesterol-ester-5,8,11-eico + 0.0004 cholesterol-ester-5-tetra + 0.0004 cholesterol-ester-6,9,12,15,18,21-tetra + 0.0004 cholesterol-ester-6,9,12,15,18-tetraco + 0.0025 cholesterol-ester-6,9,12,15-octa + 0.0004 cholesterol-ester-6,9-octa + 0.0059 cholesterol-ester-7,10,13,16,19-docosa + 0.0014 cholesterol-ester-7,10,13,16-docosa + 0.0004 cholesterol-ester-7-hexa + 0.0004 cholesterol-ester-7-octade + 0.0004 cholesterol-ester-7-tetrade + 0.0115 cholesterol-ester-8,11,14,17-eico + 0.0004 cholesterol-ester-8,11-eico + 0.0004 cholesterol-ester-9,12,15,18,21-tetra + 0.0004 cholesterol-ester-9,12,15,18-tetraco + 0.0004 cholesterol-ester-9-eicose + 0.0004 cholesterol-ester-9-heptade + 0.0004 cholesterol-ester-9-octa + 0.0004 cholesterol-ester-9-tetrade + 0.1083 cholesterol-ester-arach + 0.025 cholesterol-ester-cis-vac + 0.0215 cholesterol-ester-dihomo-gamma + 0.0004 cholesterol-ester-docosa + 0.0004 cholesterol-ester-eico + 0.0029 cholesterol-ester-gamma-lin + 0.0004 cholesterol-ester-heneico + 0.0004 cholesterol-ester-hepta + 0.0004 cholesterol-ester-hexacosa + 0.0004 cholesterol-ester-hexecose + 0.0004 cholesterol-ester-laur + 0.1915 cholesterol-ester-lin + 0.0084 cholesterol-ester-linolen + 0.0133 cholesterol-ester-myrist + 0.0004 cholesterol-ester-nanode + 0.1545 cholesterol-ester-ol + 0.222 cholesterol-ester-palm + 0.0219 cholesterol-ester-palmn + 0.0004 cholesterol-ester-penta + 0.1498 cholesterol-ester-stea + 0.0004 cholesterol-ester-tetraco + 0.0004 cholesterol-ester-trico + 0.0004 cholesterol-ester-tridec in the endoplasmic reticulum. cholesterol-ester pool formation and breakdown, no gene assigned. Closed in the default model.
- 0.19 1,2-diacylglycerol-LD-TAG pool + 0.0014 1-acyl-PE pool + 0.0024 1-radyl-2-acyl-sn-glycero-3-phosphocholine + 0.0006 2-lysolecithin pool + 0.005 cholesterol + 0.34 cholesterol-ester pool + 0.0008 O-1-alk-1-enyl-2-acyl-sn-glycero-3-phosphoethanolamine + 0.0092 PC-LD pool + 0.0034 PE-LD pool + 0.0016 PI pool + 0.0002 PS-LD pool + 0.0004 SM pool + 0.44 TAG-LD pool + 0.005 fatty acid pool -> lipid droplet in the cytosol. MAR00031, encoded by PLIN3 or FITM1 or PLIN2 or PLIN1 or PLIN4 or BSCL2 or CIDEA or FITM2. Closed in the default model.
- lipid droplet -> 0.19 1,2-diacylglycerol-LD-TAG pool + 0.0014 1-acyl-PE pool + 0.0024 1-radyl-2-acyl-sn-glycero-3-phosphocholine + 0.0006 2-lysolecithin pool + 0.005 cholesterol + 0.34 cholesterol-ester pool + 0.0008 O-1-alk-1-enyl-2-acyl-sn-glycero-3-phosphoethanolamine + 0.0092 PC-LD pool + 0.0034 PE-LD pool + 0.0016 PI pool + 0.0002 PS-LD pool + 0.0004 SM pool + 0.44 TAG-LD pool + 0.005 fatty acid pool in the cytosol. MAR00032, encoded by PRKACA or PRKACB or PRKACG or FABP4 or PPP1CA or PPP1CC or PPP1CB. Closed in the default model.
- fatty acid pool -> 0.0004 (10Z)-heptadecenoic acid + 0.0004 (11Z,14Z)-eicosadienoic acid + 0.0004 (11Z,14Z,17Z)-eicosatrienoic acid + 0.0004 (13Z)-eicosenoic acid + 0.0004 (13Z)-octadecenoic acid + 0.0004 (13Z,16Z)-docosadienoic acid + 0.0038 (4Z,7Z,10Z,13Z,16Z)-DPA + 0.0004 (6Z,9Z)-octadecadienoic acid + 0.0004 (6Z,9Z,12Z,15Z,18Z)-TPA + 0.0004 (6Z,9Z,12Z,15Z,18Z,21Z)-THA + 0.0004 (7Z)-octadecenoic acid + 0.0004 (7Z)-tetradecenoic acid + 0.0004 (9E)-tetradecenoic acid + 0.0004 (9Z,12Z,15Z,18Z)-TTA + 0.0004 (9Z,12Z,15Z,18Z,21Z)-TPA + 0.0004 10,13,16,19-docosatetraenoic acid + 0.0004 10,13,16-docosatriynoic acid + 0.0004 12,15,18,21-tetracosatetraenoic acid + 0.0004 13,16,19-docosatrienoic acid + 0.0004 7-palmitoleic acid + 0.0004 8,11-eicosadienoic acid + 0.0004 9-eicosenoic acid + 0.0004 9-heptadecylenic acid + 0.0014 adrenic acid + 0.1083 arachidonate + 0.0004 behenic acid + 0.0004 cerotic acid + 0.0004 cis-cetoleic acid + 0.0004 cis-erucic acid + 0.0004 cis-gondoic acid + 0.025 cis-vaccenic acid + 0.0278 DHA + 0.0215 dihomo-gamma-linolenate + 0.0059 DPA + 0.0004 eicosanoate + 0.0004 elaidate + 0.0116 EPA + 0.0029 gamma-linolenate + 0.0004 henicosanoic acid + 0.0004 lauric acid + 0.0004 lignocerate + 0.1915 linoleate + 0.0084 linolenate + 0.0004 margaric acid + 0.0004 mead acid + 0.0133 myristic acid + 0.0004 nervonic acid + 0.0004 nonadecylic acid + 0.1545 oleate + 0.0115 omega-3-arachidonic acid + 0.222 palmitate + 0.0219 palmitolate + 0.0004 pentadecylic acid + 0.0004 physeteric acid + 0.1498 stearate + 0.0025 stearidonic acid + 0.0004 tricosanoic acid + 0.0004 tridecylic acid + 0.0004 ximenic acid in the cytosol. Fatty acid pool formation and breakdown, no gene assigned. Closed in the default model.

Genes: MGLL, ABHD12, ABHD6, LPL, PLIN3, FITM1, PLIN2, PLIN1, PLIN4, BSCL2, CIDEA, FITM2, PRKACA, PRKACB, PRKACG, FABP4, PPP1CA, PPP1CC, PPP1CB